A KEGG organism pathway
Organism: Vespa velutina (Asian hornet) (Eukaryotes > Animals > Insects > Hymenoptera) (part 6 of 9)
Derived from the reference map by orthology, which does not show that the pathway is active here.

Further reactions:
* L-erythro-4-Hydroxyglutamate <=> L-1-Pyrroline-3-hydroxy-5-carboxylate. L-1-Pyrroline-3-hydroxy-5-carboxylate + NAD+ + 2 H2O <=> L-erythro-4-Hydroxyglutamate + NADH + H+ (R04444, EC 1.2.1.88). Catalysed by 1-pyrroline-5-carboxylate dehydrogenase: P5CDh1.
* L-erythro-4-Hydroxyglutamate <=> L-1-Pyrroline-3-hydroxy-5-carboxylate. L-1-Pyrroline-3-hydroxy-5-carboxylate + NADP+ + 2 H2O <=> L-erythro-4-Hydroxyglutamate + NADPH + H+ (R04445, EC 1.2.1.88). Catalysed by 1-pyrroline-5-carboxylate dehydrogenase: P5CDh1.
* L-erythro-4-Hydroxyglutamate <=> L-4-Hydroxyglutamate semialdehyde. L-erythro-4-Hydroxyglutamate + NADH + H+ <=> L-4-Hydroxyglutamate semialdehyde + NAD+ + H2O (R05051, EC 1.2.1.88). Catalysed by 1-pyrroline-5-carboxylate dehydrogenase: P5CDh1.
* L-Serine + Glyoxylate <=> Glycine + Hydroxypyruvate. L-Serine + Pyruvate <=> Hydroxypyruvate + L-Alanine (R00585, EC 2.6.1.51). Catalysed by alanine-glyoxylate transaminase / serine-glyoxylate transaminase / serine-pyruvate transaminase: Agxt.
* Pyridoxine <=> Pyridoxine phosphate. ATP + Pyridoxine <=> ADP + Pyridoxine phosphate (R01909, EC 2.7.1.35). Catalysed by pyridoxine kinase: Pdxk (124949679).
* Pyridoxine <=> Pyridoxine phosphate. Pyridoxine + Orthophosphate <=> Pyridoxine phosphate + H2O (R01911, EC 3.1.3.74). Catalysed by pyridoxal phosphate phosphatase PHOSPHO2: 124956806.
* Hydroxypyruvate <=> 2-Hydroxy-3-oxopropanoate (R01394, EC 5.3.1.22). Catalysed by hydroxypyruvate isomerase: Gip (124948784).
* Glycine <=> L-2-Amino-3-oxobutanoic acid. Acetyl-CoA + Glycine <=> CoA + L-2-Amino-3-oxobutanoic acid (R00371, EC 2.3.1.29). Catalysed by glycine C-acetyltransferase: Gcat (124957953).
* Glycine <=> L-Threonine. L-Threonine <=> Glycine + Acetaldehyde (R00751, EC 4.1.2.48). Catalysed by threonine aldolase: 124946542.
* L-Threonine <=> L-2-Amino-3-oxobutanoic acid. L-Threonine + NAD+ <=> L-2-Amino-3-oxobutanoic acid + NADH + H+ (R01465, EC 1.1.1.103). Catalysed by threonine 3-dehydrogenase: Tdh (124951232).
* D-Aspartate <=> Oxaloacetate. D-Aspartate + H2O + Oxygen <=> Oxaloacetate + Ammonia + Hydrogen peroxide (R00359, EC 1.4.3.1). Catalysed by D-aspartate oxidase: Daao1 (124953131).
* Acetate <=> Acetyl adenylate. ATP + Acetate <=> Diphosphate + Acetyl adenylate (R00316, EC 6.2.1.1). Catalysed by acetyl-CoA synthetase: AcCoAS.
* Acetyl adenylate <=> Acetyl-CoA. Acetyl adenylate + CoA <=> AMP + Acetyl-CoA (R00236, EC 6.2.1.1). Catalysed by acetyl-CoA synthetase: AcCoAS.
* Acetaldehyde <=> Acetate. Acetaldehyde + NAD+ + H2O <=> Acetate + NADH + H+ (R00710, EC 1.2.1.3). Catalysed by aldehyde dehydrogenase (NAD+): 124948973, Aldh; aldehyde dehydrogenase family 7 member A1: Aldh7A1.
* Acetaldehyde <=> Acetate. Acetaldehyde + NADP+ + H2O <=> Acetate + NADPH + H+ (R00711, EC 1.2.1.5). Catalysed by aldehyde dehydrogenase (NAD(P)+): Aldh-III.
* Acetyl phosphate <=> Acetate. Acetyl phosphate + H2O <=> Acetate + Orthophosphate (R00317, EC 3.6.1.7). Catalysed by acylphosphatase: 124953594, 124954747.
* Pyruvate <=> Acetyl-CoA. Pyruvate + CoA + NAD+ <=> Acetyl-CoA + CO2 + NADH + H+ (R00209, EC 1.2.1.104). Catalysed by pyruvate dehydrogenase E1 component subunit alpha: 124948650, 124951321; pyruvate dehydrogenase E1 component subunit beta: Pdhb (124955279); dihydrolipoyl dehydrogenase: 124956242; pyruvate dehydrogenase E2 component (dihydrolipoyllysine-residue acetyltransferase): muc (124948530), 124954403.
* Pyruvate <=> (S)-Lactate. (S)-Lactate + NAD+ <=> Pyruvate + NADH + H+ (R00703, EC 1.1.1.27). Catalysed by L-lactate dehydrogenase: 124956364, 124956365, 124956720, 124956721.
* Pyruvate <=> L-Cysteine. L-Cysteine + H2O <=> Hydrogen sulfide + Pyruvate + Ammonia (R00782, EC 4.4.1.1, 4.4.1.13). Catalysed by kynurenine---oxoglutarate transaminase / cysteine-S-conjugate beta-lyase / glutamine---phenylpyruvate transaminase: Kyat; cystathionine gamma-lyase: Cth.
* L-Cystine <=> Thiocysteine. L-Cystine + H2O <=> Pyruvate + Ammonia + Thiocysteine (R02408, EC 4.4.1.1, 4.4.1.13). Catalysed by kynurenine---oxoglutarate transaminase / cysteine-S-conjugate beta-lyase / glutamine---phenylpyruvate transaminase: Kyat; cystathionine gamma-lyase: Cth.
* L-Cysteate <=> 3-Sulfopyruvate. L-Cysteate + 2-Oxoglutarate <=> 3-Sulfopyruvate + L-Glutamate (R02433, EC 2.6.1.1). Catalysed by aspartate aminotransferase, cytoplasmic: Got1; aspartate aminotransferase, mitochondrial: Got2.
* 3-Sulfinylpyruvate <=> 3-Sulfino-L-alanine. 3-Sulfino-L-alanine + 2-Oxoglutarate <=> 3-Sulfinylpyruvate + L-Glutamate (R02619, EC 2.6.1.1). Catalysed by aspartate aminotransferase, cytoplasmic: Got1; aspartate aminotransferase, mitochondrial: Got2.
* 3-Sulfino-L-alanine <=> L-Cysteine. L-Cysteine + Oxygen <=> 3-Sulfino-L-alanine (R00893, EC 1.13.11.20). Catalysed by cysteine dioxygenase: 124954220.
* L-Cysteine + [Enzyme]-cysteine <=> [Enzyme]-S-sulfanylcysteine. [Enzyme]-cysteine + L-Cysteine <=> [Enzyme]-S-sulfanylcysteine + L-Alanine (R07460, EC 2.8.1.7). Catalysed by cysteine desulfurase: Nfs1 (124952671).
* 3-Sulfino-L-alanine <=> Hypotaurine. 3-Sulfino-L-alanine <=> Hypotaurine + CO2 (R02466, EC 4.1.1.15, 4.1.1.29). Catalysed by glutamate decarboxylase: Gad1; sulfinoalanine decarboxylase / aspartate 1-decarboxylase: black, 124949149, 124955896.
* Taurine <=> L-Cysteate. L-Cysteate <=> Taurine + CO2 (R01682, EC 4.1.1.15, 4.1.1.29). Catalysed by glutamate decarboxylase: Gad1; sulfinoalanine decarboxylase / aspartate 1-decarboxylase: black, 124949149, 124955896.
* Mercaptopyruvate <=> L-Cysteine. L-Cysteine + 2-Oxoglutarate <=> Mercaptopyruvate + Glutamate (R00896, EC 2.6.1.1). Catalysed by aspartate aminotransferase, cytoplasmic: Got1; aspartate aminotransferase, mitochondrial: Got2.
* Phosphoenolpyruvate <=> Pyruvate. Nucleoside triphosphate + Pyruvate <=> NDP + Phosphoenolpyruvate (R02320, EC 2.7.1.40). Catalysed by pyruvate kinase: 124956459, 124956460.
* 2-Oxoglutarate <=> Succinyl-CoA. 2-Oxoglutarate + CoA + NAD+ <=> Succinyl-CoA + CO2 + NADH + H+ (R08549, EC 1.2.1.105). Catalysed by 2-oxoglutarate dehydrogenase E1 component: 124948542, Nc73EF; dihydrolipoyl dehydrogenase: 124956242; 2-oxoglutarate dehydrogenase E2 component (dihydrolipoamide succinyltransferase): 124953313.
* D-Glutamate <=> D-Glutamine. D-Glutamine + H2O <=> D-Glutamate + Ammonia (R01579, EC 3.5.1.2). Catalysed by glutaminase: GLS.
* 2-Methylpropanoyl-CoA <=> 2-Methylprop-2-enoyl-CoA. 2-Methylpropanoyl-CoA + Acceptor <=> 2-Methylprop-2-enoyl-CoA + Reduced acceptor (R02661, EC 1.3.8.1, 1.3.8.5, 1.3.8.7). Catalysed by butyryl-CoA dehydrogenase: Arc42; acyl-CoA dehydrogenase: Mcad; short-chain 2-methylacyl-CoA dehydrogenase: 124955469.
* 2-Methylprop-2-enoyl-CoA <=> (S)-3-Hydroxyisobutyryl-CoA. 2-Methylprop-2-enoyl-CoA + H2O <=> (S)-3-Hydroxyisobutyryl-CoA (R04224, EC 4.2.1.17). Catalysed by enoyl-CoA hydratase: Echs1; enoyl-CoA hydratase / long-chain 3-hydroxyacyl-CoA dehydrogenase: Mtpalpha.
* (S)-3-Hydroxyisobutyryl-CoA <=> (S)-3-Hydroxyisobutyrate. (S)-3-Hydroxyisobutyryl-CoA + H2O <=> CoA + (S)-3-Hydroxyisobutyrate (R05064, EC 3.1.2.4). Catalysed by 3-hydroxyisobutyryl-CoA hydrolase: 124949084.
* (S)-3-Hydroxyisobutyrate <=> (S)-Methylmalonate semialdehyde. (S)-3-Hydroxyisobutyrate + NAD+ <=> (S)-Methylmalonate semialdehyde + NADH + H+ (R05066, EC 1.1.1.31). Catalysed by 3-hydroxyisobutyrate/3-hydroxypropionate dehydrogenase: 124947808.
* (S)-Methylmalonate semialdehyde <=> Propanoyl-CoA. (S)-Methylmalonate semialdehyde + CoA + NAD+ <=> Propanoyl-CoA + CO2 + NADH + H+ (R00935, EC 1.2.1.27). Catalysed by malonate-semialdehyde dehydrogenase (acetylating) / methylmalonate-semialdehyde dehydrogenase: 124951961.
* (S)-Methylmalonate semialdehyde <=> Methylmalonate. (S)-Methylmalonate semialdehyde + NAD+ + H2O <=> Methylmalonate + NADH + H+ (R03869, EC 1.2.1.3). Catalysed by aldehyde dehydrogenase (NAD+): 124948973, Aldh; aldehyde dehydrogenase family 7 member A1: Aldh7A1.
* (S)-Methylmalonate semialdehyde <=> L-3-Aminoisobutanoate. L-3-Aminoisobutanoate + 2-Oxoglutarate <=> (S)-Methylmalonate semialdehyde + L-Glutamate (R04188, EC 2.6.1.22). Catalysed by 4-aminobutyrate aminotransferase / (S)-3-amino-2-methylpropionate transaminase: Gabat.
* 2-Methylpropanoyl-CoA <=> [Dihydrolipoyllysine-residue (2-methylpropanoyl)transferase] S-(2-methylpropanoyl)dihydrolipoyllysine. 2-Methylpropanoyl-CoA + Enzyme N6-(dihydrolipoyl)lysine <=> CoA + [Dihydrolipoyllysine-residue (2-methylpropanoyl)transferase] S-(2-methylpropanoyl)dihydrolipoyllysine (R02662, EC 2.3.1.168). Catalysed by 2-oxoisovalerate dehydrogenase E2 component (dihydrolipoyl transacylase): Dbct.
* (9Z,12Z,15Z)-Octadecatrienoic acid <=> Phosphatidylcholine. Phosphatidylcholine + H2O <=> 1-Acyl-sn-glycero-3-phosphocholine + (9Z,12Z,15Z)-Octadecatrienoic acid (R07859, EC 3.1.1.4). Catalysed by secretory phospholipase A2: 124950211, GXIVsPLA2 (124950874), 124953426, 124953593, 124956461; phospholipase B1, membrane-associated: 124955634; calcium-independent phospholipase A2: iPLA2-VIA (124952760).
* Phosphatidylcholine <=> Phosphatidate. Phosphatidylcholine + H2O <=> Phosphatidate + Choline (R01310, EC 3.1.4.4). Catalysed by phospholipase D1/2: Pld (124955042); phospholipase D3/4: 124949308.
* Phosphatidylcholine <=> Phosphatidylserine. Phosphatidylcholine + L-Serine <=> Phosphatidylserine + Choline (R07377). Catalysed by phosphatidylserine synthase 1: l(3)77CDf (124947738).
* Phenylpyruvate <=> 2-Hydroxyphenylacetate. Phenylpyruvate + Oxygen <=> 2-Hydroxyphenylacetate + CO2 (R01372, EC 1.13.11.27). Catalysed by 4-hydroxyphenylpyruvate dioxygenase: Hpd.
* Phenylacetic acid <=> Phenylacetaldehyde. Phenylacetaldehyde + NAD+ + H2O <=> Phenylacetic acid + NADH + H+ (R02536, EC 1.2.1.5). Catalysed by aldehyde dehydrogenase (NAD(P)+): Aldh-III.
* Phenylacetic acid <=> Phenylacetaldehyde. Phenylacetaldehyde + NADP+ + H2O <=> Phenylacetic acid + NADPH + H+ (R02537, EC 1.2.1.5). Catalysed by aldehyde dehydrogenase (NAD(P)+): Aldh-III.
* L-Phenylalanine <=> Phenethylamine. L-Phenylalanine <=> Phenethylamine + CO2 (R00699, EC 4.1.1.28). Catalysed by aromatic-L-amino-acid/L-tryptophan decarboxylase: 124950031, Ddc.
* L-Phenylalanine <=> L-Tyrosine. Tetrahydrobiopterin + L-Phenylalanine + Oxygen <=> Dihydrobiopterin + L-Tyrosine + H2O (R01795, EC 1.14.16.1). Catalysed by phenylalanine-4-hydroxylase: Hn (124957347).
* 4-Hydroxyphenylacetaldehyde <=> 4-Hydroxyphenylacetate. 4-Hydroxyphenylacetaldehyde + NAD+ + H2O <=> 4-Hydroxyphenylacetate + NADH + H+ (R02695, EC 1.2.1.5). Catalysed by aldehyde dehydrogenase (NAD(P)+): Aldh-III.
* 4-Hydroxyphenylacetaldehyde <=> 4-Hydroxyphenylacetate. 4-Hydroxyphenylacetaldehyde + NADP+ + H2O <=> 4-Hydroxyphenylacetate + NADPH + H+ (R02697, EC 1.2.1.5). Catalysed by aldehyde dehydrogenase (NAD(P)+): Aldh-III.
* Caffeate <=> Caffeoyl-CoA. ATP + Caffeate + CoA <=> AMP + Diphosphate + Caffeoyl-CoA (R01943, EC 6.2.1.12). Catalysed by 4-coumarate--CoA ligase: 124949461, 124951573, 124954288, 124954289.
* Ferulate <=> Feruloyl-CoA. ATP + Ferulate + CoA <=> AMP + Diphosphate + Feruloyl-CoA (R02194, EC 6.2.1.12). Catalysed by 4-coumarate--CoA ligase: 124949461, 124951573, 124954288, 124954289.
* Sinapate <=> Sinapoyl-CoA. ATP + Sinapate + CoA <=> AMP + Diphosphate + Sinapoyl-CoA (R02221, EC 6.2.1.12). Catalysed by 4-coumarate--CoA ligase: 124949461, 124951573, 124954288, 124954289.
* 5-Hydroxyferulic acid <=> 5-Hydroxyferuloyl-CoA. 5-Hydroxyferulic acid + CoA + ATP <=> 5-Hydroxyferuloyl-CoA + AMP + Diphosphate (R06583, EC 6.2.1.12). Catalysed by 4-coumarate--CoA ligase: 124949461, 124951573, 124954288, 124954289.
* 4-Coumaryl alcohol <=> p-Hydroxyphenyl lignin (R04007, EC 1.11.1.7). Catalysed by peroxidase: 124953249; peroxiredoxin 6: Prx6a (124950752).
* Coniferyl alcohol <=> Guaiacyl lignin (R02596, EC 1.11.1.7). Catalysed by peroxidase: 124953249; peroxiredoxin 6: Prx6a.
* Sinapyl alcohol <=> Syringyl lignin (R03919, EC 1.11.1.7). Catalysed by peroxidase: 124953249; peroxiredoxin 6: Prx6a.
* 2,3-Bisphospho-D-glycerate <=> 2-Phospho-D-glycerate. 2,3-Bisphospho-D-glycerate + H2O <=> 2-Phospho-D-glycerate + Orthophosphate (R09532, EC 3.1.3.80). Catalysed by multiple inositol-polyphosphate phosphatase / 2,3-bisphosphoglycerate 3-phosphatase: 124947016.
* D-Ribulose 5-phosphate <=> D-Ribulose. ATP + D-Ribulose <=> ADP + D-Ribulose 5-phosphate (R01526, EC 2.7.1.47). Catalysed by D-ribulokinase: 124956533.
* GMP <=> GDP. GDP + H2O <=> GMP + Orthophosphate (R00328, EC 3.6.1.6). Catalysed by ectonucleoside triphosphate diphosphohydrolase 5/6: 124951451; soluble calcium-activated nucleotidase 1: 124946816.
* Guanosine 3'-diphosphate 5'-triphosphate <=> Guanosine 3',5'-bis(diphosphate). Guanosine 3'-diphosphate 5'-triphosphate + H2O <=> Guanosine 3',5'-bis(diphosphate) + Orthophosphate (R03409, EC 3.6.1.11). Catalysed by exopolyphosphatase: pn (124952151).
* Guanosine 3',5'-bis(diphosphate) <=> GDP. Guanosine 3',5'-bis(diphosphate) + H2O <=> GDP + Diphosphate (R00336, EC 3.1.7.2). Catalysed by guanosine-3',5'-bis(diphosphate) 3'-pyrophosphohydrolase: Mesh1 (124946387).
* GDP <=> GTP. GTP + Pyruvate <=> GDP + Phosphoenolpyruvate (R00430, EC 2.7.1.40). Catalysed by pyruvate kinase: 124956459, 124956460.
* GTP <=> 3',5'-Cyclic GMP. GTP <=> 3',5'-Cyclic GMP + Diphosphate (R00434, EC 4.6.1.1, 4.6.1.2). Catalysed by adenylate cyclase: ACXD (124956557); guanylate cyclase, other: 124946419; adenylate cyclase 2: Adcy2 (124955028); adenylate cyclase 3: Ac3 (124947926); adenylate cyclase 5: 124949970; adenylate cyclase 8: Adcy8 (124953420); adenylate cyclase 9: Ac13E (124954122); adenylate cyclase 10: 124949432; guanylate cyclase soluble subunit alpha: Gycalpha99B (124957667); guanylate cyclase soluble subunit beta: Gycbeta100B (124957669); guanylate cyclase 2F: 124948502; atrial natriuretic peptide receptor 1: 124955905.
* 3',5'-Cyclic GMP <=> GMP. 3',5'-Cyclic GMP + H2O <=> GMP (R01234, EC 3.1.4.17, 3.1.4.35). Catalysed by dual 3',5'-cyclic-AMP and -GMP phosphodiesterase 11: 124954072; calcium/calmodulin-dependent 3',5'-cyclic nucleotide phosphodiesterase: 124951331; retinal rod rhodopsin-sensitive cGMP 3',5'-cyclic phosphodiesterase subunit delta: PrBP (124950653); high affinity cGMP-specific 3',5'-cyclic phosphodiesterase 9: Pde9 (124956738); cGMP-specific 3',5'-cyclic phosphodiesterase, invertebrate: Pde6 (124954600).
* Xanthosine 5'-phosphate <=> Xanthosine. Xanthosine 5'-phosphate + H2O <=> Xanthosine + Orthophosphate (R02719, EC 3.1.3.5). Catalysed by 5'-nucleotidase: Nt5b; 5'-nucleotidase: 124949031.
* Xanthosine <=> Xanthine. Xanthosine + Orthophosphate <=> Xanthine + alpha-D-Ribose 1-phosphate (R02297, EC 2.4.2.1). Catalysed by purine-nucleoside phosphorylase: 124953452.
* 1,7-Dimethylxanthine <=> 1,7-Dimethyluric acid. 1,7-Dimethylxanthine + Oxygen + H2O <=> 1,7-Dimethyluric acid + Hydrogen peroxide (R07977, EC 1.17.3.2). Catalysed by xanthine dehydrogenase/oxidase: 124950329, ry.
* dGTP <=> dGMP. dGTP + H2O <=> dGMP + Diphosphate (R01855, EC 3.6.1.-). Catalysed by XTP/dITP diphosphohydrolase: 124952429.
* Deoxyguanosine <=> dGMP. ATP + Deoxyguanosine <=> ADP + dGMP (R01967, EC 2.7.1.145). Catalysed by deoxynucleoside kinase: 124950789, dnk (124950790).
* Deoxyguanosine <=> dGMP. dGMP + H2O <=> Deoxyguanosine + Orthophosphate (R01968, EC 3.1.3.5, 3.1.3.89). Catalysed by 5'-nucleotidase: Nt5b; 5'-deoxynucleotidase: 124946699; 5'-nucleotidase: 124949031.
* Deoxyguanosine <=> Guanine. Deoxyguanosine + Orthophosphate <=> Guanine + 2-Deoxy-D-ribose 1-phosphate (R01969, EC 2.4.2.1). Catalysed by purine-nucleoside phosphorylase: 124953452.
* Dihydrofolate <=> Folate. Dihydrofolate + NAD+ <=> Folate + NADH + H+ (R02235, EC 1.5.1.3). Catalysed by dihydrofolate reductase: Dhfr.
* Folate <=> Tetrahydrofolate. Tetrahydrofolate + 2 NAD+ <=> Folate + 2 NADH + 2 H+ (R00937, EC 1.5.1.3). Catalysed by dihydrofolate reductase: Dhfr.
* Tetrahydrofolate <=> 10-Formyltetrahydrofolate. 10-Formyltetrahydrofolate + NADP+ + H2O <=> Tetrahydrofolate + CO2 + NADPH + H+ (R00941, EC 1.5.1.6). Catalysed by formyltetrahydrofolate dehydrogenase: 124956502.
* 5,10-Methylenetetrahydrofolate <=> 5-Methyltetrahydrofolate. 5-Methyltetrahydrofolate + NADP+ <=> 5,10-Methylenetetrahydrofolate + NADPH + H+ (R01224, EC 1.5.1.53). Catalysed by methylenetetrahydrofolate reductase (NADPH): 124954327.
* Folinic acid <=> 5,10-Methenyltetrahydrofolate. ATP + Folinic acid + H+ <=> ADP + Orthophosphate + 5,10-Methenyltetrahydrofolate (R02301, EC 6.3.3.2). Catalysed by 5-formyltetrahydrofolate cyclo-ligase: Mthfs (124955325).
* Tetrahydrofolate <=> 10-Formyltetrahydrofolate. L-Methionyl-tRNA + 10-Formyltetrahydrofolate <=> Tetrahydrofolate + N-Formylmethionyl-tRNA (R03940, EC 2.1.2.9). Catalysed by methionyl-tRNA formyltransferase: 124948361.
* Tetrahydrofolate <=> 5,10-Methenyltetrahydrofolate. 5'-Phosphoribosylglycinamide + 5,10-Methenyltetrahydrofolate + H2O <=> 5'-Phosphoribosyl-N-formylglycinamide + Tetrahydrofolate (R04326, EC 2.1.2.2). Catalysed by phosphoribosylamine--glycine ligase / phosphoribosylglycinamide formyltransferase / phosphoribosylformylglycinamidine cyclo-ligase: Gart.
* Folate <=> Tetrahydrofolate. Tetrahydrofolate + 2 NADP+ <=> Folate + 2 NADPH + 2 H+ (R00940, EC 1.5.1.3). Catalysed by dihydrofolate reductase: Dhfr.
* Dihydrofolate <=> Folate. Dihydrofolate + NADP+ <=> Folate + NADPH + H+ (R02236, EC 1.5.1.3). Catalysed by dihydrofolate reductase: Dhfr.
* Methanethiol <=> Hydrogen sulfide. Methanethiol + Oxygen + H2O <=> Hydrogen sulfide + Formaldehyde + Hydrogen peroxide (R01851, EC 1.8.3.4). Catalysed by methanethiol oxidase: 124947863.
* AMP <=> Adenosine. ATP + Adenosine <=> ADP + AMP (R00185, EC 2.7.1.20). Catalysed by adenosine kinase: Adk2 (124951196).
* Adenosine <=> Adenine. Adenosine + Orthophosphate <=> Adenine + alpha-D-Ribose 1-phosphate (R01561, EC 2.4.2.1). Catalysed by purine-nucleoside phosphorylase: 124953452.
* AMP <=> Adenine. AMP + Diphosphate <=> Adenine + 5-Phospho-alpha-D-ribose 1-diphosphate (R00190, EC 2.4.2.7). Catalysed by adenine phosphoribosyltransferase: Aprt (124949383).
* P1,P4-Bis(5'-adenosyl)tetraphosphate <=> ATP. P1,P4-Bis(5'-adenosyl)tetraphosphate + H2O <=> ATP + AMP (R00184, EC 3.6.1.17). Catalysed by bis(5'-nucleosidyl)-tetraphosphatase: Apf (124949043).
* ATP <=> 3',5'-Cyclic AMP. ATP <=> 3',5'-Cyclic AMP + Diphosphate (R00089, EC 4.6.1.1). Catalysed by adenylate cyclase: ACXD; adenylate cyclase 2: Adcy2; adenylate cyclase 3: Ac3; adenylate cyclase 5: 124949970; adenylate cyclase 8: Adcy8; adenylate cyclase 9: Ac13E; adenylate cyclase 10: 124949432.
* 3',5'-Cyclic AMP <=> AMP. 3',5'-Cyclic AMP + H2O <=> AMP (R00191, EC 3.1.4.17, 3.1.4.53). Catalysed by cAMP-specific phosphodiesterase 4: dnc (124950291); dual 3',5'-cyclic-AMP and -GMP phosphodiesterase 11: 124954072; calcium/calmodulin-dependent 3',5'-cyclic nucleotide phosphodiesterase: 124951331; high affinity cAMP-specific and IBMX-insensitive 3',5'-cyclic phosphodiesterase 8: Pde8 (124955348).
* dATP <=> dADP. dATP + Pyruvate <=> dADP + Phosphoenolpyruvate (R01138, EC 2.7.1.40). Catalysed by pyruvate kinase: 124956459, 124956460.
* dADP <=> dAMP. ATP + dAMP <=> ADP + dADP (R01547, EC 2.7.4.3). Catalysed by adenylate kinase: Ak1, 124949660, Ak2, 124957676; adenylate kinase: Ak6.
* dAMP <=> Deoxyadenosine. dAMP + H2O <=> Deoxyadenosine + Orthophosphate (R02088, EC 3.1.3.5, 3.1.3.89). Catalysed by 5'-nucleotidase: Nt5b; 5'-deoxynucleotidase: 124946699; 5'-nucleotidase: 124949031.
* Deoxyadenosine <=> Deoxyinosine. Deoxyadenosine + H2O <=> Deoxyinosine + Ammonia (R02556, EC 3.5.4.4). Catalysed by adenosine deaminase CECR1: 124953472.
* Deoxyadenosine <=> Adenine. Deoxyadenosine + Orthophosphate <=> Adenine + 2-Deoxy-D-ribose 1-phosphate (R02557, EC 2.4.2.1). Catalysed by purine-nucleoside phosphorylase: 124953452.
* dAMP <=> Deoxyadenosine. ATP + Deoxyadenosine <=> ADP + dAMP (R02089, EC 2.7.1.145). Catalysed by deoxynucleoside kinase: 124950789, dnk.
* Sulfite <=> Sulfate. Sulfite + Oxygen + H2O <=> Sulfate + Hydrogen peroxide (R00533, EC 1.8.3.1). Catalysed by sulfite oxidase: shop (124947971).
* Hydrogen sulfide <=> S-Sulfanylglutathione. Hydrogen sulfide + Glutathione + Quinone <=> S-Sulfanylglutathione + Hydroquinone (R11929, EC 1.8.5.8). Catalysed by eukaryotic sulfide quinone oxidoreductase: Sqor (124949617).
* S-Sulfanylglutathione <=> Sulfite. S-Sulfanylglutathione + Oxygen + H2O <=> Glutathione + Sulfite (R08678, EC 1.13.11.18). Catalysed by sulfur dioxygenase: sprt (124954338), 124955024.
* Cob(I)yrinate a,c diamide <=> Adenosyl cobyrinate a,c diamide. Cob(I)yrinate a,c diamide + ATP <=> Adenosyl cobyrinate a,c diamide + Triphosphate (R05220, EC 2.5.1.17). Catalysed by cob(I)alamin adenosyltransferase: 124953793.
* 1-(5'-Phosphoribosyl)-5-amino-4-imidazolecarboxamide <=> 5-Amino-4-imidazolecarboxyamide. 1-(5'-Phosphoribosyl)-5-amino-4-imidazolecarboxamide + Diphosphate <=> 5-Amino-4-imidazolecarboxyamide + 5-Phospho-alpha-D-ribose 1-diphosphate (R04378, EC 2.4.2.7). Catalysed by adenine phosphoribosyltransferase: Aprt.
* Hypoxanthine <=> Deoxyinosine. Deoxyinosine + Orthophosphate <=> Hypoxanthine + 2-Deoxy-D-ribose 1-phosphate (R02748, EC 2.4.2.1). Catalysed by purine-nucleoside phosphorylase: 124953452.
* IMP <=> GMP. IMP + Ammonia + NADP+ <=> GMP + NADPH + H+ (R01134, EC 1.7.1.7). Catalysed by GMP reductase: 124947774.
* Dimethylallyl diphosphate <=> tRNA containing 6-isopentenyladenosine. Dimethylallyl diphosphate + tRNA adenine <=> Diphosphate + tRNA containing 6-isopentenyladenosine (R01122, EC 2.5.1.75). Catalysed by tRNA dimethylallyltransferase: 124953443.
* 3-Methyl-2-oxobutanoic acid <=> [Dihydrolipoyllysine-residue (2-methylpropanoyl)transferase] S-(2-methylpropanoyl)dihydrolipoyllysine. 3-Methyl-2-oxobutanoic acid + Enzyme N6-(lipoyl)lysine <=> [Dihydrolipoyllysine-residue (2-methylpropanoyl)transferase] S-(2-methylpropanoyl)dihydrolipoyllysine + CO2 (R01701, EC 1.2.4.4). Catalysed by 2-oxoisovalerate dehydrogenase E1 component subunit alpha: BckdhA; 2-oxoisovalerate dehydrogenase E1 component subunit beta: BckdhB.
* 2-Oxobutanoate <=> 2-(alpha-Hydroxypropyl)thiamine diphosphate. 2-Oxobutanoate + Thiamin diphosphate <=> 2-(alpha-Hydroxypropyl)thiamine diphosphate + CO2 (R10996, EC 1.2.4.4). Catalysed by 2-oxoisovalerate dehydrogenase E1 component subunit alpha: BckdhA; 2-oxoisovalerate dehydrogenase E1 component subunit beta: BckdhB.
* 2-(alpha-Hydroxypropyl)thiamine diphosphate <=> Enzyme N6-(S-propyldihydrolipoyl)lysine. 2-(alpha-Hydroxypropyl)thiamine diphosphate + Enzyme N6-(lipoyl)lysine <=> Enzyme N6-(S-propyldihydrolipoyl)lysine + Thiamin diphosphate (R10997, EC 1.2.4.4). Catalysed by 2-oxoisovalerate dehydrogenase E1 component subunit alpha: BckdhA; 2-oxoisovalerate dehydrogenase E1 component subunit beta: BckdhB.
* (S)-3-Methyl-2-oxopentanoic acid <=> [Dihydrolipoyllysine-residue (2-methylpropanoyl)transferase] S-(2-methylbutanoyl)dihydrolipoyllysine. (S)-3-Methyl-2-oxopentanoic acid + Enzyme N6-(lipoyl)lysine <=> [Dihydrolipoyllysine-residue (2-methylpropanoyl)transferase] S-(2-methylbutanoyl)dihydrolipoyllysine + CO2 (R04225, EC 1.2.4.4). Catalysed by 2-oxoisovalerate dehydrogenase E1 component subunit alpha: BckdhA; 2-oxoisovalerate dehydrogenase E1 component subunit beta: BckdhB.
* (S)-2-Methylbutanoyl-CoA <=> [Dihydrolipoyllysine-residue (2-methylpropanoyl)transferase] S-(2-methylbutanoyl)dihydrolipoyllysine. (S)-2-Methylbutanoyl-CoA + Enzyme N6-(dihydrolipoyl)lysine <=> CoA + [Dihydrolipoyllysine-residue (2-methylpropanoyl)transferase] S-(2-methylbutanoyl)dihydrolipoyllysine (R03174, EC 2.3.1.168). Catalysed by 2-oxoisovalerate dehydrogenase E2 component (dihydrolipoyl transacylase): Dbct.
* D-Fructose <=> D-Fructose 6-phosphate. ATP + D-Fructose <=> ADP + D-Fructose 6-phosphate (R00760, EC 2.7.1.1). Catalysed by hexokinase: Hex-A, 124952251.
* D-Fructose <=> D-Fructose 1-phosphate. ATP + D-Fructose <=> ADP + D-Fructose 1-phosphate (R00866, EC 2.7.1.3). Catalysed by ketohexokinase: 124949328.
* D-Fructose 1-phosphate <=> Glycerone phosphate. D-Fructose 1-phosphate <=> Glycerone phosphate + D-Glyceraldehyde (R02568, EC 4.1.2.13). Catalysed by fructose-bisphosphate aldolase, class I: 124950613, Ald1.
* alpha-D-Glucose <=> beta-D-Glucose (R01602, EC 5.1.3.3). Catalysed by aldose 1-epimerase: 124951497, 124952239, 124953769.
* beta-D-Glucose <=> beta-D-Glucose 6-phosphate. ATP + beta-D-Glucose <=> ADP + beta-D-Glucose 6-phosphate (R01600, EC 2.7.1.1). Catalysed by hexokinase: Hex-A, 124952251.
* beta-D-Glucose <=> beta-D-Glucose 6-phosphate. beta-D-Glucose + ADP <=> beta-D-Glucose 6-phosphate + AMP (R09086, EC 2.7.1.147). Catalysed by ADP-dependent glucokinase: 124954405.
* CMP <=> Cytidine. CMP + H2O <=> Cytidine + Orthophosphate (R00511, EC 3.1.3.5, 3.1.3.91). Catalysed by 5'-nucleotidase: Nt5b; 5'-nucleotidase: 124949031; 7-methylguanosine nucleotidase: cN-IIIB (124957834).
* Cytidine <=> Uridine. Cytidine + H2O <=> Uridine + Ammonia (R01878, EC 3.5.4.5). Catalysed by cytidine deaminase: 124952701.
* Uracil <=> Pseudouridine 5'-phosphate. Uracil + D-Ribose 5-phosphate <=> Pseudouridine 5'-phosphate + H2O (R01055, EC 4.2.1.70). Catalysed by pseudouridylate synthase / pseudouridine kinase: 124952526.
* CMP <=> Cytidine. ATP + Cytidine <=> ADP + CMP (R00513, EC 2.7.1.48). Catalysed by uridine kinase: l(2)k01209 (124953647), Uck (124955994).
* CMP <=> Cytidine. UTP + Cytidine <=> UDP + CMP (R00516). Catalysed by uridine kinase: l(2)k01209, Uck.
* CMP <=> Cytidine. GTP + Cytidine <=> GDP + CMP (R00517, EC 2.7.1.48). Catalysed by uridine kinase: l(2)k01209, Uck.
* CMP <=> Cytidine. dATP + Cytidine <=> dADP + CMP (R01548). Catalysed by uridine kinase: l(2)k01209, Uck.
* CMP <=> Cytidine. dGTP + Cytidine <=> dGDP + CMP (R02091). Catalysed by uridine kinase: l(2)k01209, Uck.
* CMP <=> Cytidine. dCTP + Cytidine <=> dCDP + CMP (R02371). Catalysed by uridine kinase: l(2)k01209, Uck.
* CMP <=> Cytidine. dUTP + Cytidine <=> dUDP + CMP (R02372). Catalysed by uridine kinase: l(2)k01209, Uck.
* CDP <=> CMP. ATP + CMP <=> ADP + CDP (R00512, EC 2.7.4.14). Catalysed by UMP-CMP kinase: Dak1.
* dUDP <=> dUMP. ATP + dUMP <=> ADP + dUDP (R02098, EC 2.7.4.9). Catalysed by dTMP kinase: 124949674.
* dUMP <=> dCMP. dCMP + H2O <=> dUMP + Ammonia (R01663, EC 3.5.4.12). Catalysed by dCMP deaminase: 124947311.
* D-Proline <=> 1-Pyrroline-2-carboxylate. D-Proline + Oxygen <=> 1-Pyrroline-2-carboxylate + Hydrogen peroxide (R02894, EC 1.4.3.3). Catalysed by D-amino-acid oxidase: Daao2.
* L-Serine <=> L-Cysteine. L-Serine + Hydrogen sulfide <=> L-Cysteine + H2O (R00891, EC 4.2.1.22). Catalysed by cystathionine beta-synthase: Cbs.
* L-Serine <=> 5,10-Methylenetetrahydromethanopterin. L-Serine + 5,6,7,8-Tetrahydromethanopterin <=> 5,10-Methylenetetrahydromethanopterin + Glycine + H2O (R09099, EC 2.1.2.1). Catalysed by glycine hydroxymethyltransferase: Shmt.
* UDP-N-acetyl-alpha-D-glucosamine <=> Chitin. UDP-N-acetyl-alpha-D-glucosamine + Chitin <=> UDP + Chitin (R02335, EC 2.4.1.16). Catalysed by chitin synthase: kkv (124951980).
* Chitin <=> N-Acetyl-D-glucosamine. Chitin + H2O <=> N-Acetyl-D-glucosamine + Chitin (R01206, EC 3.2.1.14). Catalysed by chitinase: 124946788, 124949287, 124951869, Cht7 (124954304), 124954404, 124957129.
* Chitin <=> Chitobiose. Chitin + H2O <=> Chitobiose + Chitin (R02334, EC 3.2.1.14). Catalysed by chitinase: 124946788, 124949287, 124951869, Cht7, 124954404, 124957129.
* Chitobiose <=> N-Acetyl-D-glucosamine. Chitobiose + H2O <=> 2 N-Acetyl-D-glucosamine (R00022, EC 3.2.1.52). Catalysed by hexosaminidase: 124949279, Hexo1.
* Uroporphyrinogen I <=> Coproporphyrinogen I. Uroporphyrinogen I <=> Coproporphyrinogen I + 4 CO2 (R04972, EC 4.1.1.37). Catalysed by uroporphyrinogen decarboxylase: Urod.
* Heme <=> Biliverdin. Heme + 3 [Reduced NADPH---hemoprotein reductase] + 3 Oxygen <=> Biliverdin + CO + Fe2+ + 3 [Oxidized NADPH---hemoprotein reductase] + 3 H2O (R00311, EC 1.14.14.18). Catalysed by heme oxygenase 2: Ho (124946908).
* Heme <=> Cytochrome c. Cytochrome c <=> Apocytochrome c + Heme (R02480, EC 4.4.1.17). Catalysed by cytochrome c heme-lyase: Cchl (124954434).
* Heme <=> Heme O. Heme + H2O + trans,trans-Farnesyl diphosphate <=> Heme O + Diphosphate (R07411, EC 2.5.1.141). Catalysed by heme o synthase: Cox10 (124952149).
* Heme O <=> Heme A. Heme O + H2O + 2 Acceptor <=> Heme A + 2 Reduced acceptor (R07412, EC 1.17.99.9). Catalysed by heme a synthase: 124948160.
* L-Proline <=> Hydroxyproline. L-Proline + 2-Oxoglutarate + Oxygen <=> Hydroxyproline + Succinate + CO2 (R01252, EC 1.14.11.2). Catalysed by prolyl 4-hydroxylase: PH4alphaEFB (124954893).
* Hydroxyproline <=> L-1-Pyrroline-3-hydroxy-5-carboxylate. Hydroxyproline + NAD+ <=> L-1-Pyrroline-3-hydroxy-5-carboxylate + NADH + H+ (R03291, EC 1.5.1.2). Catalysed by pyrroline-5-carboxylate reductase: P5cr, P5cr-2.
* Hydroxyproline <=> L-1-Pyrroline-3-hydroxy-5-carboxylate. Hydroxyproline + NADP+ <=> L-1-Pyrroline-3-hydroxy-5-carboxylate + NADPH + H+ (R03293, EC 1.5.1.2). Catalysed by pyrroline-5-carboxylate reductase: P5cr, P5cr-2.
* alpha-D-Ribose 1-phosphate <=> D-Ribose 5-phosphate (R01057, EC 5.4.2.2, 5.4.2.7). Catalysed by phosphoglucomutase: Pgm1; phosphoglucomutase / phosphopentomutase: Pgm2a.
* UMP <=> Uridine. UMP + H2O <=> Uridine + Orthophosphate (R00963, EC 3.1.3.5). Catalysed by 5'-nucleotidase: Nt5b; 5'-nucleotidase: 124949031.
* UMP <=> Uridine. UTP + Uridine <=> UDP + UMP (R00967). Catalysed by uridine kinase: l(2)k01209, Uck.
* UMP <=> Uridine. GTP + Uridine <=> GDP + UMP (R00968, EC 2.7.1.48). Catalysed by uridine kinase: l(2)k01209, Uck.
* UMP <=> Uridine. ITP + Uridine <=> IDP + UMP (R00970). Catalysed by uridine kinase: l(2)k01209, Uck.

This pathway is Metabolic pathways - Vespa velutina (Asian hornet).
KEGG pathway vve01100
